One subsystem of EMBL GEMs Butyricimonas synergistica DSM 23225, a genome-scale metabolic model of Butyricimonas synergistica DSM 23225: 39 reactions and 14 genes.
The model file names no subsystems; reactions are grouped by the subsystem or pathway that their identifiers have in BiGG, VMH, KEGG or MetaCyc, so a group may be only a fragment of its pathway.

reaction | equation | compartment | EC | gene rule | PMID
Acetyl-CoA acyltransferase (hexadecanoyl-CoA), (r) | 3-Oxooctadecanoyl-CoA + CoA <=> Acetyl-CoA + Palmitoyl-CoA (n-C16:0CoA) | cytosol | - | - | -
Acetyl-CoA C-acetyltransferase | 2 Acetyl-CoA <=> Acetoacetyl-CoA + CoA | cytosol | 2.3.1.9 | WP_026207443.1 | -
3-hydroxyacyl-CoA dehydrogenase (acetoacetyl-CoA) | Acetoacetyl-CoA + H+ + NADH <=> (S)-3-Hydroxybutanoyl-CoA + NAD+ | cytosol | 1.1.1.35 | WP_026207456.1 | -
3-hydroxyacyl-CoA dehydratase (3-hydroxybutanoyl-CoA) | (S)-3-Hydroxybutanoyl-CoA <=> Crotonoyl-CoA + H2O | cytosol | 4.2.1.55 | WP_018337468.1 | -
Acyl-CoA dehydrogenase (butanoyl-CoA) | Butanoyl-CoA + FAD <=> Crotonoyl-CoA + FADH2 | cytosol | 1.3.99.3 | WP_018337399.1 or WP_018338561.1 | -
Acetyl-CoA C-acyltransferase (butanoyl-CoA) (r) | Acetyl-CoA + Butanoyl-CoA <=> 3-Oxohexanoyl-CoA + CoA | cytosol | 2.3.1.9 | WP_026207443.1 | -
3-hydroxyacyl-CoA dehydrogenase (3-oxohexanoyl-CoA) | 3-Oxohexanoyl-CoA + H+ + NADH <=> (S)-3-Hydroxyhexanoyl-CoA + NAD+ | cytosol | 1.1.1.35 | WP_026207456.1 | -
3-hydroxyacyl-CoA dehydratase (3-hydroxyhexanoyl-CoA) | (S)-3-Hydroxyhexanoyl-CoA <=> H2O + Trans-Hex-2-enoyl-CoA | cytosol | 4.2.1.74 | WP_018337468.1 | -
Acyl-CoA dehydrogenase (hexanoyl-CoA) | FAD + Hexanoyl-CoA (n-C6:0CoA) <=> FADH2 + Trans-Hex-2-enoyl-CoA | cytosol | 1.3.99.3 | WP_018337399.1 or WP_018338561.1 | -
Acetyl-CoA C-acyltransferase (octanoyl-CoA) (r) | Acetyl-CoA + Octanoyl-CoA (n-C8:0CoA) <=> 3-Oxodecanoyl-CoA + CoA | cytosol | 2.3.1.9 | - | -
3-hydroxyacyl-CoA dehydrogenase (3-oxodecanoyl-CoA) | 3-Oxodecanoyl-CoA + H+ + NADH <=> (S)-3-Hydroxydecanoyl-CoA + NAD+ | cytosol | 1.1.1.35 | WP_026207456.1 | -
3-hydroxyacyl-CoA dehydratase (3-hydroxydecanoyl-CoA) | (S)-3-Hydroxydecanoyl-CoA <=> Trans-Dec-2-enoyl-CoA + H2O | cytosol | 4.2.1.74 | WP_018337468.1 | -
Acyl-CoA dehydrogenase (decanoyl-CoA) | Decanoyl-CoA (n-C10:0CoA) + FAD <=> Trans-Dec-2-enoyl-CoA + FADH2 | cytosol | 1.3.99.3 | WP_018337399.1 | -
Acetyl-CoA C-acyltransferase (tetradecanoyl-CoA) (r) | Acetyl-CoA + Tetradecanoyl-CoA (n-C14:0CoA) <=> 3-Oxohexadecanoyl-CoA + CoA | cytosol | 2.3.1.9 | - | -
3-hydroxyacyl-CoA dehydrogenase (3-oxohexadecanoyl-CoA) | 3-Oxohexadecanoyl-CoA + H+ + NADH <=> (S)-3-Hydroxyhexadecanoyl-CoA + NAD+ | cytosol | 1.1.1.35 | WP_026207456.1 | -
3-hydroxyacyl-CoA dehydratase (3-hydroxyhexadecanoyl-CoA) | (S)-3-Hydroxyhexadecanoyl-CoA <=> H2O + Trans-Hexadec-2-enoyl-CoA | cytosol | 4.2.1.74 | WP_018337468.1 | -
Acyl-CoA dehydrogenase (hexadecanoyl-CoA) | FAD + Palmitoyl-CoA (n-C16:0CoA) <=> FADH2 + Trans-Hexadec-2-enoyl-CoA | cytosol | 1.3.99.3 | WP_018337399.1 | -
3-cis-2-trans-enoyl-CoA isomerase | Hexadecenoyl-CoA (n-C16:1CoA) <=> Trans-Hexadec-2-enoyl-CoA | cytosol | 5.3.3.8 | WP_018337468.1 | -
Acetyl-CoA carboxylase | Acetyl-CoA + ATP + Bicarbonate => ADP + H+ + Malonyl-CoA + Phosphate | cytosol | 6.4.1.2 | - | -
Malonyl-CoA-ACP transacylase | Acyl carrier protein + Malonyl-CoA <=> CoA + Malonyl-[acyl-carrier protein] | cytosol | 2.3.1.86 | WP_018338254.1 | -
Beta-ketoacyl-ACP synthase | Acetyl-ACP + H+ + Malonyl-[acyl-carrier protein] => Acyl carrier protein + Acetoacetyl-ACP + CO2 | cytosol | 2.3.1.86 | WP_018337438.1 or WP_018338095.1 or WP_026207516.1 or (WP_018338095.1 and WP_026207516.1) | -
Acetyl-CoA ACP transacylase | Acyl carrier protein + Acetyl-CoA <=> Acetyl-ACP + CoA | cytosol | 2.3.1.86 | WP_018336272.1 or WP_018337438.1 or WP_018338095.1 or WP_026207516.1 or (WP_018336272.1 and WP_018337766.1) | -
Beta-ketoacyl-ACP synthase (2) | Acetyl-CoA + H+ + Malonyl-[acyl-carrier protein] => Acetoacetyl-ACP + CO2 + CoA | cytosol | 2.3.1.180 | WP_018336272.1 or WP_018337438.1 or WP_018338095.1 or WP_026207516.1 or (WP_018338095.1 and WP_026207516.1) | -
3-hydroxy-myristoyl-ACP synthesis | Dodecanoyl-ACP (n-C12:0ACP) + 2 H+ + Malonyl-[acyl-carrier protein] + NADPH => (R)-3-Hydroxytetradecanoyl-[acyl-carrier protein] + Acyl carrier protein + CO2 + NADP+ | cytosol | - | (WP_018336460.1 and WP_018338095.1 and WP_026207516.1) or (WP_018336791.1 and WP_018338095.1 and WP_026207516.1) or (WP_018338095.1 and WP_018338606.1 and WP_026207516.1) | -
Malonyl-ACP decarboxylase | H+ + Malonyl-[acyl-carrier protein] => Acetyl-ACP + CO2 | cytosol | 4.1.1.87 | WP_018337438.1 or WP_018338095.1 or WP_026207516.1 | -
Acyl-CoA dehydrogenase (octanoyl-CoA) | FAD + Octanoyl-CoA (n-C8:0CoA) <=> FADH2 + Trans-Oct-2-enoyl-CoA | cytosol | 1.3.99.3 | WP_018337399.1 | -
3-hydroxyacyl-CoA dehydratase (3-hydroxyoctanoyl-CoA) | (S)-3-Hydroxyoctanoyl-CoA <=> H2O + Trans-Oct-2-enoyl-CoA | cytosol | 4.2.1.74 | WP_018337468.1 | -
Acyl-CoA dehydrogenase (dodecanoyl-CoA) | Dodecanoyl-CoA (n-C12:0CoA) + FAD => Trans-Dodec-2-enoyl-CoA + FADH2 | cytosol | 1.3.99.3 | WP_018337399.1 | -
3-hydroxyacyl-CoA dehydratase (3-hydroxydodecanoyl-CoA) | (S)-3-Hydroxydodecanoyl-CoA <=> Trans-Dodec-2-enoyl-CoA + H2O | cytosol | 4.2.1.74 | WP_018337468.1 | -
Acyl-CoA dehydrogenase (tetradecanoyl-CoA) | FAD + Tetradecanoyl-CoA (n-C14:0CoA) <=> FADH2 + Trans-Tetradec-2-enoyl-CoA | cytosol | 1.3.99.3 | WP_018337399.1 | -
3-cis-2-trans-enoyl-CoA isomerase | Tetradecenoyl-CoA (n-C14:1CoA) <=> Trans-Tetradec-2-enoyl-CoA | cytosol | 5.3.3.8 | WP_018337468.1 | -
3-hydroxyacyl-CoA dehydratase (3-hydroxytetradecanoyl-CoA) | (S)-3-Hydroxytetradecanoyl-CoA <=> H2O + Trans-Tetradec-2-enoyl-CoA | cytosol | 4.2.1.74 | WP_018337468.1 | -
Acyl-CoA dehydrogenase (octadecanoyl-CoA) | FAD + Stearoyl-CoA (n-C18:0CoA) <=> FADH2 + Trans-Octadec-2-enoyl-CoA | cytosol | - | WP_018337399.1 | -
3-cis-2-trans-enoyl-CoA isomerase | Octadecenoyl-CoA (n-C18:1CoA) <=> Trans-Octadec-2-enoyl-CoA | cytosol | 5.3.3.8 | WP_018337468.1 | -
3-hydroxyacyl-CoA dehydratase (3-hydroxyoctadecanoyl-CoA) | (S)-3-Hydroxyoctadecanoyl-CoA <=> H2O + Trans-Octadec-2-enoyl-CoA | cytosol | 4.2.1.134 | WP_018337468.1 | -
3-hydroxyacyl-CoA dehydrogenase (3-oxooctanoyl-CoA) | 3-Oxooctanoyl-CoA + H+ + NADH <=> (S)-3-Hydroxyoctanoyl-CoA + NAD+ | cytosol | 1.1.1.35 | WP_026207456.1 | -
3-hydroxyacyl-CoA dehydrogenase (3-oxododecanoyl-CoA) | 3-Oxododecanoyl-CoA + H+ + NADH <=> (S)-3-Hydroxydodecanoyl-CoA + NAD+ | cytosol | 1.1.1.35 | WP_026207456.1 | -
3-hydroxyacyl-CoA dehydrogenase (3-oxotetradecanoyl-CoA) | 3-Oxotetradecanoyl-CoA + H+ + NADH <=> (S)-3-Hydroxytetradecanoyl-CoA + NAD+ | cytosol | 1.1.1.35 | WP_026207456.1 | -
3-hydroxyacyl-CoA dehydrogenase (3-oxooctadecanoyl-CoA), peroxisomal | 3-Oxooctadecanoyl-CoA + H+ + NADH <=> (S)-3-Hydroxyoctadecanoyl-CoA + NAD+ | cytosol | 1.1.1.35 | WP_026207456.1 | -

Genes: WP_026207443.1, WP_018337399.1, WP_018338561.1, WP_018336272.1, WP_018337438.1, WP_018338095.1, WP_026207516.1, WP_018337766.1, WP_018337468.1, WP_026207456.1, WP_018336460.1, WP_018336791.1, WP_018338606.1, WP_018338254.1

Subsystem: Membrane Lipid Metabolism